Steroid biosynthesis in Saccharomyces cerevisiae
Subsystem of Saccharomyces cerevisiae-O-971.67342882049 (SandraCastilloPriego/CarveFungi), a genome-scale metabolic model of Saccharomyces cerevisiae. It holds 14 reactions and 2 genes.
The model file names no subsystems; reactions are grouped by the subsystem or pathway that their identifiers have in BiGG, VMH, KEGG or MetaCyc, so a group may be only a fragment of its pathway.

1. methylsterol monooxygenase (1.14.18.9) (UF00428_CR)
   14-demethyllanosterol [endoplasmic reticulum] + 2 ferrocytochrome b5 [cytosol] + 2 H+ [endoplasmic reticulum] + dioxygen [endoplasmic reticulum] -> 4alpha-hydroxymethyl-4beta-methyl-5alpha-cholesta-8,24-dien-3beta-ol [endoplasmic reticulum] + 2 ferricytochrome b5 [cytosol] + H2O [endoplasmic reticulum]

2. methylsterol monooxygenase (1.14.18.9) (UF00428_RR)
   14-demethyllanosterol + 2 ferrocytochrome b5 + 2 H+ + dioxygen -> 4alpha-hydroxymethyl-4beta-methyl-5alpha-cholesta-8,24-dien-3beta-ol + 2 ferricytochrome b5 + H2O  (endoplasmic reticulum)

3. S-Adenosyl-L-methionine:zymosterol C-methyltransferase (2.1.1.41) (UF00840_C)
   S-adenosyl-L-methionine zwitterion + zymosterol -> S-adenosyl-L-homocysteine zwitterion + fecosterol + 2 H+  (cytosol)
   Genes: NP_013706.1

4. sterol O-acyltransferase (2.3.1.26) (UF00981_R)
   acyl-CoA + 9xi-episterol + 2 H+ -> coenzyme A(4-) + episterol ester  (endoplasmic reticulum)

5. sterol O-acyltransferase (2.3.1.26) (UF00982_R)
   acyl-CoA + ergosterol + 2 H+ -> coenzyme A(4-) + ergosteryl ester  (endoplasmic reticulum)

6. sterol O-acyltransferase (2.3.1.26) (UF00983_R)
   acyl-CoA + fecosterol + 2 H+ -> coenzyme A(4-) + fecosterol ester  (endoplasmic reticulum)

7. sterol O-acyltransferase (2.3.1.26) (UF00986_R)
   acyl-CoA + zymosterol + 2 H+ -> coenzyme A(4-) + zymosterol ester  (endoplasmic reticulum)

8. cholesterol ester acylhydrolase (3.1.1.13) (UF01519_C)
   cholesterol ester + H2O -> fatty acid + cholesterol  (cytosol)
   Genes: NP_013015.1

9. cholesterol ester acylhydrolase (3.1.1.13) (UF01519_L)
   cholesterol ester + H2O -> fatty acid + cholesterol  (lipid particle)

10. sterol-4alpha-carboxylate 3-dehydrogenase (1.1.1.170) (UF00065_R)
   4beta-methylzymosterol-4alpha-carboxylate + NADP(3-) -> 3-dehydro-4alpha-methylzymosterol + CO2 + NADPH(4-)  (endoplasmic reticulum)

11. 4alpha-methylzymosterol:NADP+ 3-oxidoreductase (1.1.1.270) (UF00104_R)
   3-dehydro-4alpha-methylzymosterol + H+ + NADPH(4-) -> 4alpha-methylzymosterol + NADP(3-)  (endoplasmic reticulum)

12. squalene.NADPH-hemoprotein:oxygen oxidoreductase (2.3-epoxidizing) (1.14.14.17) (UF00418_R)
   H+ + NADPH(4-) + dioxygen + squalene -> (S)-2,3-epoxysqualene + H2O + NADP(3-)  (endoplasmic reticulum)

13. (S)-2.3-Epoxysqualene mutase (cyclizing. lanosterol-forming) (5.4.99.7) (UF02236_R)
   (S)-2,3-epoxysqualene -> lanosterol  (endoplasmic reticulum)

14. sterol O-acyltransferase (2.3.1.26) (UF00984_R)
   acyl-CoA + lanosterol + 2 H+ -> coenzyme A(4-) + lanosteryl ester  (endoplasmic reticulum)